GCA_000024265.1 (dienerlab/2026_strain_course): cis-vaccenate biosynthesis
Organism: an organism or community that the file does not name
71 reactions and 14 genes.

- H+ + NADH + (2E)-Dodecenoyl-[acp] → NAD + Dodecanoyl-ACP in the cytosol. Dodecanoyl-[acyl-carrier protein]:malonyl-CoA C-acyltransferase(decarboxylating, oxoacyl- and enoyl-reducing) (EC 2.3.1.85, 2.3.1.86), encoded by CP001726_1_1790 or CP001726_1_1815 or CP001726_1_1828 or CP001726_1_1850 or CP001726_1_1985 or CP001726_1_2874 or CP001726_1_3093. KEGG R04724; MetaNetX MNXR109080.
- H+ + Dodecanoyl-ACP + Malonyl-acyl-carrierprotein- → CO2 + 3-oxotetradecanoyl-acp + ACP in the cytosol. dodecanoyl-[acyl-carrier-protein]:malonyl-[acyl-carrier-protein] C-acyltransferase (decarboxylating) (EC 2.3.1.85, 2.3.1.86), encoded by CP001726_1_1790 or CP001726_1_1815 or CP001726_1_1828 or CP001726_1_1850 or CP001726_1_1982 or CP001726_1_1983 or CP001726_1_2874 or CP001726_1_2883 or CP001726_1_3093. KEGG R04726; MetaNetX MNXR109082.
- NADP + HMA ⇌ H+ + NADPH + 3-oxotetradecanoyl-acp in the cytosol. (3R)-3-Hydroxytetradecanoyl-[acyl-carrier-protein]:NADP+ oxidoreductase (EC 2.3.1.85, 2.3.1.86), encoded by CP001726_1_1790 or CP001726_1_1815 or CP001726_1_1828 or CP001726_1_1850 or CP001726_1_1983 or CP001726_1_2874 or CP001726_1_3093. KEGG R04566; MetaNetX MNXR94944.
- H2O + Dodecanoyl-ACP → H+ + ACP + ddca in the cytosol. Dodecanoyl-[acyl-carrier-protein] hydrolase (EC 3.1.2.21), encoded by CP001726_1_1541 or CP001726_1_1550 or CP001726_1_2300 or CP001726_1_569. KEGG R04014; MetaNetX MNXR108591.
- (R)-3-Hydroxybutanoyl-[acyl-carrier protein] → H2O + But-2-enoyl-[acyl-carrier protein] in the cytosol. (3R)-3-Hydroxybutanoyl-[acyl-carrier-protein] hydro-lyase (EC 4.2.1.59), no gene assigned. KEGG R04428; MetaNetX MNXR94886.
- H+ + NADH + But-2-enoyl-[acyl-carrier protein] → NAD + Butyryl-ACP in the cytosol. Butyryl-[acyl-carrier protein]:malonyl-CoA C-acyltransferase(decarboxylating, oxoacyl- and enoyl-reducing) (EC 2.3.1.85, 2.3.1.86), encoded by CP001726_1_1790 or CP001726_1_1815 or CP001726_1_1828 or CP001726_1_1850 or CP001726_1_1985 or CP001726_1_2874 or CP001726_1_3093. KEGG R04429; MetaNetX MNXR108883.
- H+ + Butyryl-ACP + Malonyl-acyl-carrierprotein- → CO2 + 3-Oxohexanoyl-[acp] + ACP in the cytosol. butyryl-[acyl-carrier protein]:malonyl-[acyl-carrier-protein] C-acyltransferase (decarboxylating) (EC 2.3.1.85, 2.3.1.86), encoded by CP001726_1_1790 or CP001726_1_1815 or CP001726_1_1828 or CP001726_1_1850 or CP001726_1_1982 or CP001726_1_1983 or CP001726_1_2874 or CP001726_1_2883 or CP001726_1_3093. KEGG R04952; MetaNetX MNXR109245.
- NADP + D-3-Hydroxyhexanoyl-[acp] ⇌ H+ + NADPH + 3-Oxohexanoyl-[acp] in the cytosol. (3R)-3-Hydroxyhexanoyl-[acyl-carrier-protein]:NADP+ oxidoreductase (EC 2.3.1.85, 2.3.1.86), encoded by CP001726_1_1790 or CP001726_1_1815 or CP001726_1_1828 or CP001726_1_1850 or CP001726_1_1983 or CP001726_1_2874 or CP001726_1_3093. KEGG R04953; MetaNetX MNXR94952.
- (R)-3-Hydroxyacyl-[acyl-carrier protein] ⇌ H2O + But-2-enoyl-[acyl-carrier protein] in the cytosol. 3-hydroxyacyl-[acyl-carrier-protein] dehydratase (n-C4:0) (EC 4.2.1.59), no gene assigned.
- D-3-Hydroxyhexanoyl-[acp] ⇌ H2O + (2E)-Hexenoyl-[acp] in the cytosol. (3R)-3-Hydroxybutanoyl-[acyl-carrier-protein] hydro-lyase (EC 2.3.1.85, 2.3.1.86), encoded by CP001726_1_1790 or CP001726_1_1815 or CP001726_1_1828 or CP001726_1_1850 or CP001726_1_1983 or CP001726_1_2874 or CP001726_1_3093. KEGG R04954; MetaNetX MNXR94887.
- H+ + NADH + (2E)-Hexenoyl-[acp] → NAD + Hexanoyl-ACP in the cytosol. Hexanoyl-[acyl-carrier protein]:malonyl-CoA C-acyltransferase(decarboxylating, oxoacyl- and enoyl-reducing) (EC 2.3.1.85, 2.3.1.86), encoded by CP001726_1_1790 or CP001726_1_1815 or CP001726_1_1828 or CP001726_1_1850 or CP001726_1_1985 or CP001726_1_2874 or CP001726_1_3093. KEGG R04955; MetaNetX MNXR109246.
- H+ + Hexanoyl-ACP + Malonyl-acyl-carrierprotein- → CO2 + 3-oxooctanoyl-acp + ACP in the cytosol. hexanoyl-[acyl-carrier protein]:malonyl-[acyl-carrier-protein] C-acyltransferase (decarboxylating) (EC 2.3.1.85, 2.3.1.86), encoded by CP001726_1_1790 or CP001726_1_1815 or CP001726_1_1828 or CP001726_1_1850 or CP001726_1_1982 or CP001726_1_1983 or CP001726_1_2874 or CP001726_1_2883 or CP001726_1_3093. KEGG R04957; MetaNetX MNXR109248.
- NADP + (R)-3-Hydroxyoctanoyl-[acyl-carrier protein] ⇌ H+ + NADPH + 3-oxooctanoyl-acp in the cytosol. (3R)-3-Hydroxyoctanoyl-[acyl-carrier-protein]:NADP+ oxidoreductase (EC 2.3.1.85, 2.3.1.86), encoded by CP001726_1_1790 or CP001726_1_1815 or CP001726_1_1828 or CP001726_1_1850 or CP001726_1_1983 or CP001726_1_2874 or CP001726_1_3093. KEGG R04536; MetaNetX MNXR94953.
- R-3-hydroxypalmitoyl-acyl-carrierprotein- ⇌ H2O + (2E)-Hexadecenoyl-[acp] in the cytosol. (3R)-3-Hydroxypalmitoyl-[acyl-carrier-protein] hydro-lyase (EC 2.3.1.85, 2.3.1.86), encoded by CP001726_1_1790 or CP001726_1_1815 or CP001726_1_1828 or CP001726_1_1850 or CP001726_1_1983 or CP001726_1_2874 or CP001726_1_3093. KEGG R04544; MetaNetX MNXR94881.
- H+ + NADH + (2E)-Hexadecenoyl-[acp] → NAD + hexadecanoyl-acp in the cytosol. Hexadecanoyl-[acyl-carrier protein]:malonyl-CoA C-acyltransferase(decarboxylating, oxoacyl- and enoyl-reducing) (EC 2.3.1.85, 2.3.1.86), encoded by CP001726_1_1790 or CP001726_1_1815 or CP001726_1_1828 or CP001726_1_1850 or CP001726_1_1985 or CP001726_1_2874 or CP001726_1_3093. KEGG R04969; MetaNetX MNXR109258.
- H+ + NADH + (2E)-Hexadecenoyl-[acp] → NAD + Palmitoyl-ACP in the cytosol. trans hexadecenoyl-[acp] reductase (EC 1.3.1.9), encoded by CP001726_1_1985.
- (R)-3-Hydroxyoctanoyl-[acyl-carrier protein] → H2O + (2E)-Octenoyl-[acp] in the cytosol. (3R)-3-Hydroxybutanoyl-[acyl-carrier-protein] hydro-lyase (EC 2.3.1.85, 2.3.1.86), encoded by CP001726_1_1790 or CP001726_1_1815 or CP001726_1_1828 or CP001726_1_1850 or CP001726_1_1983 or CP001726_1_2874 or CP001726_1_3093. KEGG R04537; MetaNetX MNXR94888.
- H+ + NADH + (2E)-Octenoyl-[acp] → NAD + Octanoyl-ACP in the cytosol. Octanoyl-[acyl-carrier protein]:malonyl-CoA C-acyltransferase(decarboxylating, oxoacyl- and enoyl-reducing) (EC 2.3.1.85, 2.3.1.86), encoded by CP001726_1_1790 or CP001726_1_1815 or CP001726_1_1828 or CP001726_1_1850 or CP001726_1_1985 or CP001726_1_2874 or CP001726_1_3093. KEGG R04958; MetaNetX MNXR109249.
- H+ + Octanoyl-ACP + Malonyl-acyl-carrierprotein- → CO2 + 3-oxodecanoyl-acp + ACP in the cytosol. Octanoyl-[acyl-carrier protein]:malonyl-[acyl-carrier-protein] C-acyltransferase (decarboxylating) (EC 2.3.1.85, 2.3.1.86), encoded by CP001726_1_1790 or CP001726_1_1815 or CP001726_1_1828 or CP001726_1_1850 or CP001726_1_1982 or CP001726_1_1983 or CP001726_1_2874 or CP001726_1_2883 or CP001726_1_3093. KEGG R04960; MetaNetX MNXR109251.
- H+ + NADPH + 3-oxodecanoyl-acp → NADP + (R)-3-Hydroxydecanoyl-[acyl-carrier protein] in the cytosol. (3R)-3-Hydroxydecanoyl-[acyl-carrier-protein]:NADP+ oxidoreductase (EC 2.3.1.85, 2.3.1.86), encoded by CP001726_1_1790 or CP001726_1_1815 or CP001726_1_1828 or CP001726_1_1850 or CP001726_1_1983 or CP001726_1_2874 or CP001726_1_3093. KEGG R04534; MetaNetX MNXR94941.
- (R)-3-Hydroxydecanoyl-[acyl-carrier protein] ⇌ H2O + (2E)-Decenoyl-[acp] in the cytosol. (3R)-3-Hydroxybutanoyl-[acyl-carrier-protein] hydro-lyase (EC 2.3.1.85, 2.3.1.86), encoded by CP001726_1_1790 or CP001726_1_1815 or CP001726_1_1828 or CP001726_1_1850 or CP001726_1_1983 or CP001726_1_2874 or CP001726_1_3093. KEGG R04535; MetaNetX MNXR94876.
- H+ + NADH + (2E)-Decenoyl-[acp] → NAD + Decanoyl-ACP in the cytosol. Decanoyl-[acyl-carrier protein]:malonyl-CoA C-acyltransferase(decarboxylating, oxoacyl- and enoyl-reducing) (EC 2.3.1.85, 2.3.1.86), encoded by CP001726_1_1790 or CP001726_1_1815 or CP001726_1_1828 or CP001726_1_1850 or CP001726_1_1985 or CP001726_1_2874 or CP001726_1_3093. KEGG R04961; MetaNetX MNXR109252.
- H+ + Decanoyl-ACP + Malonyl-acyl-carrierprotein- → CO2 + 3-oxododecanoyl-acp + ACP in the cytosol. Decanoyl-[acyl-carrier protein]:malonyl-[acyl-carrier-protein] C-acyltransferase (decarboxylating) (EC 2.3.1.85, 2.3.1.86), encoded by CP001726_1_1790 or CP001726_1_1815 or CP001726_1_1828 or CP001726_1_1850 or CP001726_1_1982 or CP001726_1_1983 or CP001726_1_2874 or CP001726_1_2883 or CP001726_1_3093. KEGG R04963; MetaNetX MNXR109254.
- NADP + D-3-Hydroxydodecanoyl-[acp] ⇌ H+ + NADPH + 3-oxododecanoyl-acp in the cytosol. (3R)-3-Hydroxydodecanoyl-[acyl-carrier-protein]:NADP+ oxidoreductase (EC 2.3.1.85, 2.3.1.86), encoded by CP001726_1_1790 or CP001726_1_1815 or CP001726_1_1828 or CP001726_1_1850 or CP001726_1_1983 or CP001726_1_2874 or CP001726_1_3093. KEGG R04964; MetaNetX MNXR94942.
- H2O + Decanoyl-ACP → H+ + ACP + Decanoate in the cytosol. fatty-acyl-ACP hydrolase (EC 3.1.2.14), no gene assigned. KEGG R08158; MetaNetX MNXR111735.
- H2O + Octanoyl-ACP → H+ + ACP + octanoate in the cytosol. fatty-acyl-ACP hydrolase (EC 3.1.2.14), no gene assigned. KEGG R08157; MetaNetX MNXR111734.
- HMA ⇌ H2O + (2E)-Tetradecenoyl-[acp] in the cytosol. (3R)-3-Hydroxypalmitoyl-[acyl-carrier-protein] hydro-lyase (EC 2.3.1.85, 2.3.1.86), encoded by CP001726_1_1790 or CP001726_1_1815 or CP001726_1_1828 or CP001726_1_1850 or CP001726_1_1983 or CP001726_1_2874 or CP001726_1_3093. KEGG R04568; MetaNetX MNXR94879.
- H+ + NADH + (2E)-Tetradecenoyl-[acp] → NAD + Myristoyl-ACP in the cytosol. Tetradecanoyl-[acyl-carrier protein]:malonyl-CoA C-acyltransferase(decarboxylating, oxoacyl- and enoyl-reducing) (EC 2.3.1.85, 2.3.1.86), encoded by CP001726_1_1790 or CP001726_1_1815 or CP001726_1_1828 or CP001726_1_1850 or CP001726_1_1985 or CP001726_1_2874 or CP001726_1_3093. KEGG R04966; MetaNetX MNXR109255.
- H+ + Myristoyl-ACP + Malonyl-acyl-carrierprotein- → CO2 + 3-oxohexadecanoyl-acp + ACP in the cytosol. Tetradecanoyl-[acyl-carrier protein]:malonyl-[acyl-carrier-protein] C-acyltransferase (decarboxylating) (EC 2.3.1.85, 2.3.1.86), encoded by CP001726_1_1790 or CP001726_1_1815 or CP001726_1_1828 or CP001726_1_1850 or CP001726_1_1982 or CP001726_1_1983 or CP001726_1_2874 or CP001726_1_2883 or CP001726_1_3093. KEGG R04968; MetaNetX MNXR109257.
- NADP + R-3-hydroxypalmitoyl-acyl-carrierprotein- ⇌ H+ + NADPH + 3-oxohexadecanoyl-acp in the cytosol. (3R)-3-Hydroxypalmitoyl-[acyl-carrier-protein]:NADP+ oxidoreductase (EC 2.3.1.85, 2.3.1.86), encoded by CP001726_1_1790 or CP001726_1_1815 or CP001726_1_1828 or CP001726_1_1850 or CP001726_1_1983 or CP001726_1_2874 or CP001726_1_3093. KEGG R04543; MetaNetX MNXR94946.
- H2O + Myristoyl-ACP → H+ + ACP + Myristic acid in the cytosol. fatty-acyl-ACP hydrolase (EC 3.1.2.14), no gene assigned. KEGG R08159; MetaNetX MNXR111736.
- NADP + (R)-3-Hydroxybutanoyl-[acyl-carrier protein] ⇌ H+ + NADPH + Acetoacetyl-ACP in the cytosol. (3R)-3-Hydroxybutanoyl-[acyl-carrier protein]:NADP+ oxidoreductase (EC 2.3.1.85, 2.3.1.86), encoded by CP001726_1_1790 or CP001726_1_1815 or CP001726_1_1828 or CP001726_1_1850 or CP001726_1_1983 or CP001726_1_2874 or CP001726_1_3093. KEGG R04533; MetaNetX MNXR94951.
- H+ + Malonyl-acyl-carrierprotein- + Acetyl-ACP → CO2 + Acetoacetyl-ACP + ACP in the cytosol. Acyl-[acyl-carrier-protein]:malonyl-[acyl-carrier-protein] C-acyltransferase (decarboxylating) (EC 2.3.1.85, 2.3.1.86), encoded by CP001726_1_1790 or CP001726_1_1815 or CP001726_1_1828 or CP001726_1_1850 or CP001726_1_1982 or CP001726_1_1983 or CP001726_1_2874 or CP001726_1_2883 or CP001726_1_3093. KEGG R04355; MetaNetX MNXR100912.
- H+ + NADPH + 4-methyl-3-oxo-hexanoyl-ACP ⇌ NADP + 4-methyl-3-hydroxy-hexanoyl-ACP in the cytosol. 4-methyl-3-oxo-hexanoyl-ACP:NADP+ oxidoreductase (EC 1.1.1.100), no gene assigned.
- H+ + NADPH + 6-methyl-3-oxo-octanoyl-ACP ⇌ NADP + 6-methyl-3-hydroxy-octanoyl-ACP in the cytosol. 6-methyl-3-oxo-octanoyl-ACP:NADP+ oxidoreductase (EC 1.1.1.100), no gene assigned.
- H+ + NADPH + 8-methyl-3-oxo-decanoyl-ACP ⇌ NADP + 8-methyl-3-hydroxy-decanoyl-ACP in the cytosol. 8-methyl-3-oxo-decanoyl-ACP:NADP+ oxidoreductase (EC 1.1.1.100), no gene assigned.
- H+ + NADPH + 10-methyl-3-oxo-dodecanoyl-ACP ⇌ NADP + 10-methyl-3-hydroxy-dodecanoyl-ACP in the cytosol. 10-methyl-3-oxo-dodecanoyl-ACP:NADP+ oxidoreductase (EC 1.1.1.100), no gene assigned.
- H+ + NADPH + 12-methyl-3-oxo-tetra-decanoyl-ACP ⇌ NADP + 12-methyl-3-hydroxy-tetra-decanoyl-ACP in the cytosol. 12-methyl-3-oxo-tetra-decanoyl-ACP:NADP+ oxidoreductase (EC 1.1.1.100), no gene assigned.
- H+ + NADPH + 14-methyl-3-oxo-hexa-decanoyl-ACP ⇌ NADP + 14-methyl-3-hydroxy-hexa-decanoyl-ACP in the cytosol. 14-methyl-3-oxo-hexa-decanoyl-ACP:NADP+ oxidoreductase (EC 1.1.1.100), no gene assigned.
- H+ + NADPH + 5-methyl-3-oxo-hexanoyl-ACP ⇌ NADP + 5-methyl-3-hydroxy-hexanoyl-ACP in the cytosol. 5-methyl-3-oxo-hexanoyl-ACP:NADP+ oxidoreductase (EC 1.1.1.100), no gene assigned.
- H+ + NADPH + 7-methyl-3-oxo-octanoyl-ACP ⇌ NADP + 7-methyl-3-hydroxy-octanoyl-ACP in the cytosol. 7-methyl-3-oxo-octanoyl-ACP:NADP+ oxidoreductase (EC 1.1.1.100), no gene assigned.
- H+ + NADPH + 9-methyl-3-oxo-decanoyl-ACP ⇌ NADP + 9-methyl-3-hydroxy-decanoyl-ACP in the cytosol. 9-methyl-3-oxo-decanoyl-ACP:NADP+ oxidoreductase (EC 1.1.1.100), no gene assigned.
- H+ + NADPH + 11-methyl-3-oxo-dodecanoyl-ACP ⇌ NADP + 11-methyl-3-hydroxy-dodecanoyl-ACP in the cytosol. 11-methyl-3-oxo-dodecanoyl-ACP:NADP+ oxidoreductase (EC 1.1.1.100), no gene assigned.
- H+ + NADPH + 13-methyl-3-oxo-tetra-decanoyl-ACP ⇌ NADP + 13-methyl-3-hydroxy-tetra-decanoyl-ACP in the cytosol. 13-methyl-3-oxo-tetra-decanoyl-ACP:NADP+ oxidoreductase (EC 1.1.1.100), no gene assigned.
- H+ + NADPH + 15-methyl-3-oxo-hexa-decanoyl-ACP ⇌ NADP + 15-methyl-3-hydroxy-hexa-decanoyl-ACP in the cytosol. 15-methyl-3-oxo-hexa-decanoyl-ACP:NADP+ oxidoreductase (EC 1.1.1.100), no gene assigned.
- H+ + NADPH + 4-methyl-3-oxo-pentanoyl-ACP ⇌ NADP + 4-methyl-3-hydroxy-pentanoyl-ACP in the cytosol. 4-methyl-3-oxo-pentanoyl-ACP:NADP+ oxidoreductase (EC 1.1.1.100), no gene assigned.
- H+ + NADPH + 6-methyl-3-oxo-heptanoyl-ACP ⇌ NADP + 6-methyl-3-hydroxy-heptanoyl-ACP in the cytosol. 6-methyl-3-oxo-heptanoyl-ACP:NADP+ oxidoreductase (EC 1.1.1.100), no gene assigned.
- H+ + NADPH + 8-methyl-3-oxo-nonanoyl-ACP ⇌ NADP + 8-methyl-3-hydroxy-nonanoyl-ACP in the cytosol. 8-methyl-3-oxo-nonanoyl-ACP:NADP+ oxidoreductase (EC 1.1.1.100), no gene assigned.
- H+ + NADPH + 10-methyl-3-oxo-undecanoyl-ACP ⇌ NADP + 10-methyl-3-hydroxy-undecanoyl-ACP in the cytosol. 10-methyl-3-oxo-undecanoyl-ACP:NADP+ oxidoreductase (EC 1.1.1.100), no gene assigned.
- H+ + NADPH + 12-methyl-3-oxo-tridecanoyl-ACP ⇌ NADP + 12-methyl-3-hydroxy-tridecanoyl-ACP in the cytosol. 12-methyl-3-oxo-tridecanoyl-ACP:NADP+ oxidoreductase (EC 1.1.1.100), no gene assigned.
- H+ + NADPH + 14-methyl-3-oxo-pentadecanoyl-ACP ⇌ NADP + 14-methyl-3-hydroxy-pentadecanoyl-ACP in the cytosol. 14-methyl-3-oxo-pentadecanoyl-ACP:NADP+ oxidoreductase (EC 1.1.1.100), no gene assigned.
- H+ + NADPH + 3-Oxooctodecanoyl-ACP ⇌ NADP + 3-Hydroxyoctodecanoyl-ACP in the cytosol. 3-Hydroxyoctodecanoyl-ACP:NADP+ oxidoreductase (EC 1.1.1.100), no gene assigned.
- H+ + NADH + trans-2,3-Dehydroacyl-[acyl-carrier protein] → NAD + Acyl-[acyl-carrier protein] in the cytosol. acyl-[acyl-carrier-protein]:NAD+ oxidoreductase (EC 1.3.1.9), encoded by CP001726_1_1985. KEGG R01403; MetaNetX MNXR106970.
- R-3-hydroxypalmitoyl-acyl-carrierprotein- ⇌ H2O + 2-Hexadecenoyl-[acyl-carrier protein] in the cytosol. (3R)-3-Hydroxypalmitoyl-[acyl-carrier protein] hydro-lyase (EC 4.2.1.59), no gene assigned.
- H+ + NADH + (2E)-Octadecenoyl-[acp] → NAD + Stearoyl-[acyl-carrier protein] in the cytosol. rxn07579 (EC 1.3.1.9), encoded by CP001726_1_1985. KEGG R07765; MetaNetX MNXR111353.
- H2O + Stearoyl-[acyl-carrier protein] → H+ + ACP + ocdca in the cytosol. RXN-9548 (EC 3.1.2.14), no gene assigned.
- H+ + NADPH + 3-oxo-cis-dodec-5-enoyl-[acyl-carrier protein] ⇌ NADP + (R)-3-hydroxy-cis-dodec-5-enoyl-[acyl-carrier protein] in the cytosol. 3-oxoacyl-[acyl-carrier-protein] reductase (n-C12:1) (EC 1.1.1.100), no gene assigned.
- (R)-3-hydroxy-cis-dodec-5-enoyl-[acyl-carrier protein] → H2O + trans-3-cis-5-dodecenoyl-[acyl-carrier protein] in the cytosol. 3-hydroxyacyl-[acyl-carrier-protein] dehydratase (n-C12:1) (EC 4.2.1.59), no gene assigned.
- H+ + NADH + trans-3-cis-5-dodecenoyl-[acyl-carrier protein] ⇌ NAD + cis-dodec-5-enoyl-[acyl-carrier protein] in the cytosol. enoyl-[acyl-carrier-protein] reductase (NADH) (n-C12:1) (EC 1.3.1.9), encoded by CP001726_1_1985.
- H+ + NADPH + 3-oxo-cis-myristol-7-eoyl-[acyl-carrier protein] ⇌ NADP + (R)-3-hydroxy-cis-myristol-7-eoyl-[acyl-carrier protein] in the cytosol. 3-oxoacyl-[acyl-carrier-protein] reductase (n-C14:1) (EC 1.1.1.100), no gene assigned.
- (R)-3-hydroxy-cis-myristol-7-eoyl-[acyl-carrier protein] → H2O + trans-3-cis-7-myristoleoyl-[acyl-carrier protein] in the cytosol. 3-hydroxyacyl-[acyl-carrier-protein] dehydratase (n-C14:1) (EC 4.2.1.59), no gene assigned.
- H+ + NADH + trans-3-cis-7-myristoleoyl-[acyl-carrier protein] ⇌ NAD + Tetradecenoyl-ACP in the cytosol. enoyl-[acyl-carrier-protein] reductase (NADH) (n-C14:1) (EC 1.3.1.9), encoded by CP001726_1_1985.
- H+ + NADPH + 3-oxo-cis-palm-9-eoyl-[acyl-carrier protein] ⇌ NADP + (R)-3-hydroxy-cis-palm-9-eoyl-[acyl-carrier protein] in the cytosol. 3-oxoacyl-[acyl-carrier-protein] reductase (n-C16:1) (EC 1.1.1.100), no gene assigned.
- (R)-3-hydroxy-cis-palm-9-eoyl-[acyl-carrier protein] → H2O + trans-3-cis-9-palmitoleoyl-[acyl-carrier protein] in the cytosol. 3-hydroxyacyl-[acyl-carrier-protein] dehydratase (n-C16:1) (EC 4.2.1.59), no gene assigned.
- H+ + NADH + trans-3-cis-9-palmitoleoyl-[acyl-carrier protein] ⇌ NAD + Hexadecenoyl-ACP in the cytosol. enoyl-[acyl-carrier-protein] reductase (NADH) (n-C16:1) (EC 1.3.1.9), encoded by CP001726_1_1985.
- H+ + NADPH + 3-Oxooctadecanoyl-[acyl-carrier protein] ⇌ NADP + R-3-Hydroxyoctadecanoyl-acyl-carrierprotein- in the cytosol. 3-oxoacyl-[acyl-carrier-protein] reductase (n-C18:0) (EC 1.1.1.100), no gene assigned.
- R-3-Hydroxyoctadecanoyl-acyl-carrierprotein- → H2O + trans-octadec-2-enoyl-[acyl-carrier protein] in the cytosol. 3-hydroxyacyl-[acyl-carrier-protein] dehydratase (n-C18:0) (EC 4.2.1.59), no gene assigned. KEGG R07764; MetaNetX MNXR94883.
- H+ + NADPH + 3-oxo-cis-vacc-11-enoyl-[acyl-carrier protein] ⇌ NADP + (R)-3-hydroxy-cis-vacc-11-enoyl-[acyl-carrier protein] in the cytosol. 3-oxoacyl-[acyl-carrier-protein] reductase (n-C18:1) (EC 1.1.1.100), no gene assigned.
- (R)-3-hydroxy-cis-vacc-11-enoyl-[acyl-carrier protein] → H2O + trans-3-cis-11-vacceoyl-[acyl-carrier protein] in the cytosol. 3-hydroxyacyl-[acyl-carrier-protein] dehydratase (n-C18:1) (EC 4.2.1.59), no gene assigned.
- H+ + NADH + trans-3-cis-11-vacceoyl-[acyl-carrier protein] ⇌ NAD + Octadecenoyl-ACP in the cytosol. enoyl-[acyl-carrier-protein] reductase (NADH) (n-C18:1) (EC 1.3.1.9), encoded by CP001726_1_1985.
- H2O + Octadecanoyl-ACP → H+ + ACP + ocdca in the cytosol. fatty-acyl-ACP hydrolase (EC 3.1.2.14), no gene assigned.